One subsystem of filtered-Reactions.tbl (DriesClose/Validation-PaRMMoSaHN), a genome-scale metabolic model of an organism or community that the file does not name: 17 reactions and 4 genes.

reaction | equation | compartment | EC | gene rule | PMID
Ethanol:NAD+ oxidoreductase | NAD + Ethanol <=> H+ + NADH + Acetaldehyde | cytosol | 1.1.1.1 | NOEMGP_11310 or NOEMGP_12045 | -
Glycerol:NAD+ oxidoreductase | NAD + Glycerol <=> H+ + NADH + D-Glyceraldehyde | cytosol | 1.1.1.1 | NOEMGP_11310 or NOEMGP_12045 | -
Retinol:NAD+ oxidoreductase | NAD + Retinol <=> H+ + NADH + Retinal | cytosol | 1.1.1.1 | NOEMGP_11310 or NOEMGP_12045 | -
Propane-1,3-diol:NAD+ 1-oxidoreductase | H+ + NADH + Propanal <=> NAD + Optal | cytosol | 1.1.1.1 | NOEMGP_07960 or NOEMGP_11310 or NOEMGP_12045 or NOEMGP_14250 | -
Phenylethylalcohol:NAD+ oxidoreductase | NAD + 2-phenylethanol <=> H+ + NADH + alpha-Tolualdehyde | cytosol | 1.1.1.1 | NOEMGP_11310 or NOEMGP_12045 | -
4-Hydroxyphenylethanol:NAD+ oxidoreductase | NAD + Tyrosol <=> H+ + NADH + 4-Hydroxyphenylacetaldehyde | cytosol | 1.1.1.1 | NOEMGP_11310 or NOEMGP_12045 | -
rxn03282 | NAD + 5beta-Cholestane-3alpha,7alpha,26-triol <=> H+ + NADH + 3alpha,7alpha-Dihydroxy-5beta-cholestan-26-al | cytosol | 1.1.1.1 | NOEMGP_11310 or NOEMGP_12045 | -
3,4-Dihydroxyphenylethyleneglycol:NAD+ oxidoreductase | NAD + 3,4-Dihydroxyphenylethyleneglycol <=> H+ + NADH + 3,4-Dihydroxymandelaldehyde | cytosol | 1.1.1.1 | NOEMGP_11310 or NOEMGP_12045 | -
3-Methylbutanol:NAD(P) oxidoreductase | NAD + Isoamyl alcohol <=> H+ + NADH + 3-Methylbutanal | cytosol | 1.1.1.1 | NOEMGP_11310 or NOEMGP_12045 | -
1-hydroxymethylnaphthalene:NAD+ oxidoreductase | NAD + 1-Naphthalenemethanol <=> H+ + NADH + 1-Naphthaldehyde | cytosol | 1.1.1.1 | NOEMGP_11310 or NOEMGP_12045 | -
(2-naphthyl)methanol:NAD+ oxidoreductase | NAD + (2-Naphthyl)methanol <=> H+ + NADH + 2-Naphthaldehyde | cytosol | 1.1.1.1 | NOEMGP_11310 or NOEMGP_12045 | -
Trichloroethanol:NAD+ oxidoreductase | H+ + NADH + Chloral hydrate => H2O + NAD + Trichloroethanol | cytosol | 1.1.1.1 | NOEMGP_11310 or NOEMGP_12045 | -
alcophosphamide:NAD+ oxidoreductase | H+ + NADH + Aldophosphamide <=> NAD + Alcophosphamide | cytosol | 1.1.1.1 | NOEMGP_11310 or NOEMGP_12045 | -
2-phenyl-1,3-propanediol monocarbamate:NAD+ oxidoreductase | NAD + 2-Phenyl-1,3-propanediol monocarbamate <=> H+ + NADH + 3-Carbamoyl-2-phenylpropionaldehyde | cytosol | 1.1.1.1 | NOEMGP_11310 or NOEMGP_12045 | -
4-hydroxy-5-phenyltetrahydro-1,3-oxazin-2-one:NAD+ oxidoreductase | NAD + 4-Hydroxy-5-phenyltetrahydro-1,3-oxazin-2-one <=> H+ + NADH + 5-Phenyl-1,3-oxazinane-2,4-dione | cytosol | 1.1.1.1 | NOEMGP_11310 or NOEMGP_12045 | -
trans-3-Chloro-2-propene-1-ol:NAD+ oxidoreductase | NAD + trans-3-Chloro-2-propene-1-ol <=> H+ + NADH + 3-Chloroallyl aldehyde | cytosol | 1.1.1.1 | NOEMGP_11310 or NOEMGP_12045 | -
cis-3-Chloro-2-propene-1-ol:NAD+ oxidoreductase | NAD + cis-3-Chloro-2-propene-1-ol <=> H+ + NADH + cis-3-Chloroallyl aldehyde | cytosol | 1.1.1.1 | NOEMGP_11310 or NOEMGP_12045 | -

Subsystem: serotonin degradation